One subsystem of Path2Models BMID000000142306, a genome-scale metabolic model of Sinorhizobium meliloti (strain SM11): 14 reactions and 13 genes.
The model assigns no subsystems; reactions are grouped by the KEGG pathway of their KEGG reaction, so a group may be only a fragment of its pathway. Arrows are two-way because the pipeline did not curate directions.

1. D-glyceraldehyde-3-phosphate aldose-ketose-isomerase, EC 5.3.1.1
   glycerone phosphate <=> D-glyceraldehyde 3-phosphate  (intracellular)
   Genes: SM11_chr1033 or SM11_chr2130

2. 1D-myo-inositol-3-phosphate lyase (isomerizing), EC 5.5.1.4
   beta-D-glucose 6-phosphate(2-) <=> 1D-myo-inositol 3-phosphate(2-)  (intracellular)
   Genes: SM11_pD1362

3. 1D-myo-Inositol 3-phosphate phosphohydrolase, EC 3.1.3.25
   H2O + 1D-myo-inositol 3-phosphate(2-) <=> myo-inositol + phosphate  (intracellular)
   Genes: SM11_chr0463 or SM11_chr2943 or SM11_pD1251

4. myo-Inositol:NAD+ 2-oxidoreductase, EC 1.1.1.18
   H(+) + NADH(2-) + 2,4,6/3,5-pentahydroxycyclohexanone <=> myo-inositol + NAD(+)  (intracellular)
   Genes: SM11_pD0405

5. 1D-myo-Inositol 4-phosphate phosphohydrolase, EC 3.1.3.25
   H2O + 1D-myo-inositol 4-phosphate(2-) <=> myo-inositol + phosphate  (intracellular)
   Genes: SM11_chr0463 or SM11_chr2943 or SM11_pD1251

6. 1D-myo-Inositol 1-phosphate phosphohydrolase, EC 3.1.3.25
   H2O + 1D-myo-inositol 1-phosphate(2-) <=> myo-inositol + phosphate  (intracellular)
   Genes: SM11_chr0463 or SM11_chr2943 or SM11_pD1251

7. 3-Oxopropanoate:NAD+ oxidoreductase (decarboxylating, CoA-acetylating), EC 1.2.1.-, 1.2.1.18, 1.2.1.27
   CoA + 3-oxopropanoate + NAD(+) <=> NADH(2-) + CO(2) + acetyl-CoA(4-)  (intracellular)
   Genes: SM11_chr0373

8. 3-Oxopropanoate:NADP+ oxidoreductase (decarboxylating, CoA-acetylating), EC 1.2.1.-, 1.2.1.18
   CO(2) + acetyl-CoA(4-) + NADPH <=> CoA + 3-oxopropanoate + NADP(+)  (intracellular)
   Genes: SM11_chr0373

9. D-chiro-inositol:NAD+ oxidoreductase, EC 1.1.1.18, 1.1.1.n6
   H(+) + NADH(2-) + 2D-2,3,5/4,6-pentahydroxycyclohexanone <=> 1D-chiro-inositol + NAD(+)  (intracellular)
   Genes: SM11_pD0405

10. 2,4,6/3,5-Pentahydroxycyclohexanone hydro-lyase, EC 4.2.1.44
   H(+) + 3D-3,5/4-trihydroxycyclohexane-1,2-dione + H2O <=> 2,4,6/3,5-pentahydroxycyclohexanone  (intracellular)
   Genes: SM11_chr3829

11. R09952, EC 5.3.99.-, 5.3.99.n1
   2,4,6/3,5-pentahydroxycyclohexanone <=> 2D-2,3,5/4,6-pentahydroxycyclohexanone  (intracellular)
   Genes: SM11_pD0201

12. 3D-(3,5/4)-Trihydroxycyclohexane-1,2-dione acylhydrolase (decyclizing), EC 3.7.1.-, 3.7.1.n2
   H(+) + 3D-3,5/4-trihydroxycyclohexane-1,2-dione + H2O <=> H(+) + 5-deoxy-D-glucuronate  (intracellular)
   Genes: SM11_chr3830

13. 5-Deoxy-glucuranate isomerase, EC 5.3.1.-, 5.3.1.n1
   5-dehydro-2-deoxy-D-gluconate <=> 5-deoxy-D-glucuronate  (intracellular)
   Genes: SM11_chr3828

14. ATP:5-dehydro-2-deoxy-D-gluconate 6-phosphotransferase, EC 2.7.1.92
   H(+) + 6-phosphonato-5-dehydro-2-deoxy-D-gluconate(3-) + ADP <=> 5-dehydro-2-deoxy-D-gluconate + ATP  (intracellular)
   Genes: SM11_chr3831

Genes: SM11_chr1033, SM11_chr2130, SM11_chr0373, SM11_chr0463, SM11_chr2943, SM11_pD1251, SM11_pD1362, SM11_pD0405, SM11_chr3829, SM11_chr3830, SM11_chr3828, SM11_chr3831, SM11_pD0201

Subsystem: Inositol phosphate metabolism